A KEGG organism pathway
Organism: Ruegeria sp. YS9 (Prokaryotes > Bacteria > Alphaproteobacteria > Ruegeria)
The steps and any description are KEGG's general ones. This genome's genes are matched to them by orthology.
Only part of this genome's gene assignments is listed here.

## Genes
- lon (NOR97_06845): ATP-dependent Lon protease [K01338; EC 3.4.21.53]
- dnaA (NOR97_00005): chromosomal replication initiator protein [K02313]
- NOR97_10710: UDP-N-acetylglucosamine--N-acetylmuramyl-(pentapeptide) pyrophosphoryl-undecaprenol N-acetylglucosamine transferase [K02563; EC 2.4.1.227]
- NOR97_03515: hypothetical protein [K02651]
- ftsZ (NOR97_10660): cell division protein FtsZ [K03531]
- clpX (NOR97_03925): ATP-dependent Clp protease ATP-binding subunit ClpX [K03544]
- ftsW (NOR97_10715): peptidoglycan glycosyltransferase [K03588; EC 2.4.99.28]
- ftsA (NOR97_10670): cell division protein FtsA [K03590]
- rseP (NOR97_07245): regulator of sigma E protease [K11749; EC 3.4.24.-]

This pathway is Cell cycle - Caulobacter - Ruegeria sp. YS9.
KEGG pathway ruy04112
Class: Cellular Processes > Cell growth and death
